# Streptomycin biosynthesis - Neorhizobium sp. NCHU2750
KEGG pathway nen00521
Organism: Neorhizobium sp. NCHU2750 (Prokaryotes > Bacteria > Alphaproteobacteria > Neorhizobium)
Projected from a reference pathway through KEGG orthologs, so not all of it need apply to this organism.
Class: Metabolism > Biosynthesis of other secondary metabolites

Streptomycin is an aminocyclitol-aminoglycoside antibiotic produced by Streptomyces griseus. Streptomycin consists of aminocyclitol (streptidine), 6-deoxyhexose (streptose), and N-methyl-L-glucosamine moieties, which are formed by independent biosynthetic pathways. All of the moieties are derived from D-glucose. The streptidine moiety is synthesized via myo-inositol, which is then oxidized at C-1 and transaminated to give scyllo-inosamine. After phosphorylation, the compound is transamidinated by arginine. The same procedure is repeated at the C-3 position. The streptose moiety is made from D-glucose via a dTDP-glucose pathway. The exact biosynthetic route for the N-methyl-L-glucosamine moiety is unknown, though the biosynthetic gene cluster have been proposed.

Reactions
  dTDP-glucose => dTDP-4-oxo-6-deoxy-D-glucose. dTDP-glucose <=> dTDP-4-oxo-6-deoxy-D-glucose + H2O (R06513, EC 4.2.1.46). Catalysed by dTDP-glucose 4,6-dehydratase: NCHU2750_31840.
  dTDP-4-oxo-6-deoxy-D-glucose <=> dTDP-4-dehydro-beta-L-rhamnose (R06514, EC 5.1.3.13). Catalysed by dTDP-4-dehydrorhamnose 3,5-epimerase: rfbC (NCHU2750_05630).
  D-Glucose 1-phosphate <=> D-Glucose 6-phosphate (R08639, EC 5.4.2.2). Catalysed by phosphoglucomutase: exoC (NCHU2750_28710).
  1D-myo-Inositol 3-phosphate => myo-Inositol. 1D-myo-Inositol 3-phosphate + H2O <=> myo-Inositol + Orthophosphate (R01187, EC 3.1.3.25). Catalysed by myo-inositol-1(or 4)-monophosphatase: NCHU2750_52740, NCHU2750_27340, NCHU2750_04010, NCHU2750_56890.
  myo-Inositol => 2,4,6/3,5-Pentahydroxycyclohexanone. myo-Inositol + NAD+ <=> 2,4,6/3,5-Pentahydroxycyclohexanone + NADH + H+ (R01183, EC 1.1.1.18). Catalysed by myo-inositol 2-dehydrogenase / D-chiro-inositol 1-dehydrogenase: iolG (NCHU2750_52650).
  D-Glucose => D-Glucose 6-phosphate. ATP + D-Glucose <=> ADP + D-Glucose 6-phosphate (R00299, EC 2.7.1.2). Catalysed by glucokinase: glk (NCHU2750_39340).
